# Ribosome - Lysinibacillus sp. 2017
KEGG pathway lyz03010
Organism: Lysinibacillus sp. 2017 (Prokaryotes > Bacteria > Bacilli > Lysinibacillus)
Derived from the reference map by orthology, which does not show that the pathway is active here.
Class: Genetic Information Processing > Translation

## Genes
  DCE79_05980: 30S ribosomal protein S1 [K02945]
  rpsB (DCE79_04525): 30S ribosomal protein S2 [K02967]
  DCE79_17825: 30S ribosomal protein S3 [K02982]
  DCE79_13465: 30S ribosomal protein S4 [K02986]
  DCE79_17770: 30S ribosomal protein S5 [K02988]
  DCE79_18315: 30S ribosomal protein S6 [K02990]
  DCE79_17910: 30S ribosomal protein S7 [K02992]
  DCE79_17785: 30S ribosomal protein S8 [K02994]
  DCE79_17690: 30S ribosomal protein S9 [K02996]
  DCE79_17860: 30S ribosomal protein S10 [K02946]
  DCE79_17730: 30S ribosomal protein S11 [K02948]
  DCE79_17915: 30S ribosomal protein S12 [K02950]
  DCE79_17735: 30S ribosomal protein S13 [K02952]
  DCE79_17790: type Z 30S ribosomal protein S14 [K02954]
  DCE79_04620: 30S ribosomal protein S15 [K02956]
  DCE79_04255: 30S ribosomal protein S16 [K02959]
  DCE79_17810: 30S ribosomal protein S17 [K02961]
  rpsR (DCE79_18305): 30S ribosomal protein S18 [K02963]
  DCE79_17835: 30S ribosomal protein S19 [K02965]
  DCE79_12235: 30S ribosomal protein S20 [K02968]
  DCE79_04980: 30S ribosomal protein S21 [K02970]
  DCE79_17950: 50S ribosomal protein L1 [K02863]
  DCE79_17840: 50S ribosomal protein L2 [K02886]
  DCE79_17855: 50S ribosomal protein L3 [K02906]
  DCE79_17850: 50S ribosomal protein L4 [K02926]
  DCE79_17795: 50S ribosomal protein L5 [K02931]
  DCE79_17780: 50S ribosomal protein L6 [K02933]
  DCE79_17940: 50S ribosomal protein L7/L12 [K02935]
  DCE79_18290: 50S ribosomal protein L9 [K02939]
  DCE79_17945: 50S ribosomal protein L10 [K02864]
  rplK (DCE79_17955): 50S ribosomal protein L11 [K02867]
  DCE79_17695: 50S ribosomal protein L13 [K02871]
  DCE79_17805: 50S ribosomal protein L14 [K02874]
  DCE79_17760: 50S ribosomal protein L15 [K02876]
  DCE79_17820: 50S ribosomal protein L16 [K02878]
  DCE79_17720: 50S ribosomal protein L17 [K02879]
  DCE79_17775: 50S ribosomal protein L18 [K02881]
  DCE79_04275: 50S ribosomal protein L19 [K02884]
  DCE79_13215: 50S ribosomal protein L20 [K02887]
  rplU (DCE79_12545): 50S ribosomal protein L21 [K02888]
  rplV (DCE79_17830): 50S ribosomal protein L22 [K02890]
  DCE79_17845: 50S ribosomal protein L23 [K02892]
  DCE79_17800: 50S ribosomal protein L24 [K02895]
  DCE79_00335: 50S ribosomal protein L25 [K02897]
  DCE79_12535: 50S ribosomal protein L27 [K02899]
  DCE79_04175: 50S ribosomal protein L28 [K02902]
  DCE79_17815: 50S ribosomal protein L29 [K02904]
  DCE79_17765: 50S ribosomal protein L30 [K02907]
  DCE79_02300: 50S ribosomal protein L31 [K02909]
  rpmF (DCE79_03830): 50S ribosomal protein L32 [K02911]
  rpmG (DCE79_11730): 50S ribosomal protein L33 [K02913]
  rpmG (DCE79_17970): 50S ribosomal protein L33 [K02913]
  DCE79_18395: 50S ribosomal protein L34 [K02914]
  DCE79_13220: 50S ribosomal protein L35 [K02916]
  DCE79_17740: 50S ribosomal protein L36 [K02919]
  DCE79_17920: 50S ribosomal protein L7ae-like protein [K07590]
  DCE79_00040: 16S ribosomal RNA [K01977]
  DCE79_00185: 16S ribosomal RNA [K01977]
  DCE79_16840: 16S ribosomal RNA [K01977]
  DCE79_14050: 23S ribosomal RNA [K01980]
  DCE79_00190: 23S ribosomal RNA [K01980]
  DCE79_00045: 23S ribosomal RNA [K01980]
  rrf (DCE79_15710): 5S ribosomal RNA [K01985]
  rrf (DCE79_00525): 5S ribosomal RNA [K01985]
